One subsystem of 237258.0 (lanl/friendlyNets), a genome-scale metabolic model of Cloacibacterium normanense: 9 reactions and 5 genes.
The model file names no subsystems; reactions are grouped by the subsystem or pathway that their identifiers have in BiGG, VMH, KEGG or MetaCyc, so a group may be only a fragment of its pathway.

1. rxn41452_c0, EC 2.1.1.197
   S-Adenosyl-L-methionine + Malonyl-acyl-carrierprotein- → S-Adenosyl-homocysteine + Malonyl-acp-methyl-ester  (cytosol)

2. 3-oxo-glutaryl-[acp] methyl ester synthase
   Malonyl-acp-methyl-ester + Malonyl-acyl-carrierprotein- ⇌ CO2 + ACP + 3-Ketoglutaryl-ACP-methyl-ester  (cytosol)
   Genes: fabF

3. 3-oxo-glutaryl-[acp] methyl ester reductase, EC 1.1.1.100
   3-Ketoglutaryl-ACP-methyl-ester + NADPH + H+ ⇌ 3-Hydroxyglutaryl-ACP-methyl-ester + NADP  (cytosol)
   Genes: fabG

4. RXN-11477, EC 4.2.1.59
   3-Hydroxyglutaryl-ACP-methyl-ester → H2O + Enoylglutaryl-ACP-methyl-esters  (cytosol)
   Genes: EB819_RS06965

5. RXN-11478, EC 1.3.1.10
   Enoylglutaryl-ACP-methyl-esters + NADPH + H+ ⇌ Glutaryl-ACP-methyl-esters + NADP  (cytosol)
   Genes: EB819_RS06120 or EB819_RS05225

6. RXN-11479, EC 2.3.1.41
   Malonyl-acyl-carrierprotein- + Glutaryl-ACP-methyl-esters → CO2 + ACP + 3-Ketopimeloyl-ACP-methyl-esters  (cytosol)

7. 3-oxo-pimeloyl-[acp] methyl ester reductase, EC 1.1.1.100
   3-Ketopimeloyl-ACP-methyl-esters + NADPH + H+ ⇌ NADP + 3-hydroxypimeloyl-ACP-methyl-esters  (cytosol)
   Genes: fabG

8. RXN-11481, EC 4.2.1.59
   3-hydroxypimeloyl-ACP-methyl-esters → H2O + Enoylpimeloyl-ACP-methyl-esters  (cytosol)
   Genes: EB819_RS06965

9. RXN-11482, EC 1.3.1.10
   Enoylpimeloyl-ACP-methyl-esters + NADPH + H+ ⇌ O-[S-(6-methoxycarbonylhexanoyl)pantetheine-4'-phosphoryl]-L-serine(1-) residue + NADP  (cytosol)
   Genes: EB819_RS06120 or EB819_RS05225

Subsystem: biotin biosynthesis I